One subsystem of AGORA2 Streptococcus mutans TCI 145, a genome-scale metabolic model of Streptococcus mutans TCI 145, version 2.01: 116 reactions and 7 genes.

- 10-methyl-undecanoyl-ACP + H+ + Malonyl-[acyl-carrier protein] -> 12-methyl-3-oxo-tridecanoyl-ACP + acyl carrier protein + CO2 in the cytosol. 10-methyl-undecanoyl-ACPmalonyl-[acyl-carrier-protein] C-acyltransferase (decarboxylating) (EC 2.3.1.41), encoded by K7A_RS0107720 and K7A_RS0107745.
- 12-methyl-3-oxo-tridecanoyl-ACP + H+ + NADPH <-> 12-methyl-3-hydroxy-tridecanoyl-ACP + NADP+ in the cytosol. 12-methyl-3-oxo-tridecanoyl-ACPNADP+ oxidoreductase (EC 1.1.1.100), encoded by K7A_RS0107725.
- 12-methyl-tridecanoyl-ACP + H+ + Malonyl-[acyl-carrier protein] -> 14-methyl-3-oxo-pentadecanoyl-ACP + acyl carrier protein + CO2 in the cytosol. 12-methyl-tridecanoyl-ACPmalonyl-[acyl-carrier-protein] C-acyltransferase (decarboxylating) (EC 2.3.1.41), encoded by K7A_RS0107745 and K7A_RS0107720.
- 14-methyl-3-oxo-pentadecanoyl-ACP + H+ + NADPH <-> 14-methyl-3-hydroxy-pentadecanoyl-ACP + NADP+ in the cytosol. 14-methyl-3-oxo-pentadecanoyl-ACPNADP+ oxidoreductase (EC 1.1.1.100), encoded by K7A_RS0107725.
- 2-methylpropionyl-ACP,isobutyryl-ACP + H+ + Malonyl-[acyl-carrier protein] -> 4-methyl-3-oxo-pentanoyl-ACP + acyl carrier protein + CO2 in the cytosol. 2-methylpropionyl-ACPmalonyl-[acyl-carrier-protein] C-acyltransferase (decarboxylating) (EC 2.3.1.41), encoded by K7A_RS0107720 and K7A_RS0107745.
- 4-methyl-3-oxo-pentanoyl-ACP + H+ + NADPH <-> 4-methyl-3-hydroxy-pentanoyl-ACP + NADP+ in the cytosol. 4-methyl-3-oxo-pentanoyl-ACPNADP+ oxidoreductase (EC 1.1.1.100), encoded by K7A_RS0107725.
- 3-methylbutanoyl-ACP,isovaleryl-ACP + H+ + Malonyl-[acyl-carrier protein] -> 5-methyl-3-oxo-hexanoyl-ACP + acyl carrier protein + CO2 in the cytosol. 3-methylbutanoyl-ACPmalonyl-[acyl-carrier-protein] C-acyltransferase (decarboxylating) (EC 2.3.1.41), encoded by K7A_RS0107745 and K7A_RS0107720.
- 5-methyl-3-oxo-hexanoyl-ACP + H+ + NADPH <-> 5-methyl-3-hydroxy-hexanoyl-ACP + NADP+ in the cytosol. 5-methyl-3-oxo-hexanoyl-ACPNADP+ oxidoreductase (EC 1.1.1.100), encoded by K7A_RS0107725.
- 5-methyl-3-hydroxy-hexanoyl-ACP -> 5-methyl-trans-hex-2-enoyl-ACP + H2O in the cytosol. 5-methyl-3-hydroxy-hexanoyl-ACP hydro-lyase (EC 4.2.1.59), no gene assigned.
- 5-methyl-trans-hex-2-enoyl-ACP + H+ + NADPH -> 5-methyl-hexanoyl-ACP + NADP+ in the cytosol. 5mthex2eACP[c][e]:nad[c]P+ oxidoreductase (A-specific) (EC 1.3.1.10), no gene assigned.
- 5-methyl-hexanoyl-ACP + H+ + Malonyl-[acyl-carrier protein] -> 7-methyl-3-oxo-octanoyl-ACP + acyl carrier protein + CO2 in the cytosol. 5-methyl-hexanoyl-ACPmalonyl-[acyl-carrier-protein] C-acyltransferase (decarboxylating) (EC 2.3.1.41), encoded by K7A_RS0107745 and K7A_RS0107720.
- 7-methyl-3-oxo-octanoyl-ACP + H+ + NADPH <-> 7-methyl-3-hydroxy-octanoyl-ACP + NADP+ in the cytosol. 7-methyl-3-oxo-octanoyl-ACPNADP+ oxidoreductase (EC 1.1.1.100), encoded by K7A_RS0107725.
- 7-methyl-3-hydroxy-octanoyl-ACP -> 7-methyl-trans-oct-2-enoyl-ACP + H2O in the cytosol. 7-methyl-3-hydroxy-octanoyl-ACP hydro-lyase (EC 4.2.1.59), no gene assigned.
- 7-methyl-trans-oct-2-enoyl-ACP + H+ + NADPH -> 7-methyl-octanoyl-ACP + NADP+ in the cytosol. 7mtoct2eACP[c][e]:nad[c]P+ oxidoreductase (A-specific) (EC 1.3.1.10), no gene assigned.
- 7-methyl-octanoyl-ACP + H+ + Malonyl-[acyl-carrier protein] -> 9-methyl-3-oxo-decanoyl-ACP + acyl carrier protein + CO2 in the cytosol. 7-methyl-octanoyl-ACPmalonyl-[acyl-carrier-protein] C-acyltransferase (decarboxylating) (EC 2.3.1.41), encoded by K7A_RS0107745 and K7A_RS0107720.
- 9-methyl-3-oxo-decanoyl-ACP + H+ + NADPH <-> 9-methyl-3-hydroxy-decanoyl-ACP + NADP+ in the cytosol. 9-methyl-3-oxo-decanoyl-ACPNADP+ oxidoreductase (EC 1.1.1.100), encoded by K7A_RS0107725.
- 9-methyl-3-hydroxy-decanoyl-ACP -> 9-methyl-trans-dec-2-enoyl-ACP + H2O in the cytosol. 9-methyl-3-hydroxy-decanoyl-ACP hydro-lyase (EC 4.2.1.59), no gene assigned.
- 9-methyl-trans-dec-2-enoyl-ACP + H+ + NADPH -> 9-methyl-decanoyl-ACP + NADP+ in the cytosol. 9mtdec2eACP[c][e]:nad[c]P+ oxidoreductase (A-specific (EC 1.3.1.10), no gene assigned.
- 9-methyl-decanoyl-ACP + H+ + Malonyl-[acyl-carrier protein] -> 11-methyl-3-oxo-dodecanoyl-ACP + acyl carrier protein + CO2 in the cytosol. 9-methyl-decanoyl-ACPmalonyl-[acyl-carrier-protein] C-acyltransferase (decarboxylating) (EC 2.3.1.41), encoded by K7A_RS0107745 and K7A_RS0107720.
- 11-methyl-3-oxo-dodecanoyl-ACP + H+ + NADPH <-> 11-methyl-3-hydroxy-dodecanoyl-ACP + NADP+ in the cytosol. 11-methyl-3-oxo-dodecanoyl-ACPNADP+ oxidoreductase (EC 1.1.1.100), encoded by K7A_RS0107725.
- 11-methyl-3-hydroxy-dodecanoyl-ACP -> 11-methyl-trans-dodec-2-enoyl-ACP + H2O in the cytosol. 11-methyl-3-hydroxy-dodecanoyl-ACP hydro-lyase (EC 4.2.1.59), no gene assigned.
- 11-methyl-trans-dodec-2-enoyl-ACP + H+ + NADPH -> 11-methyl-dodecanoyl-ACP + NADP+ in the cytosol. 11mtddec2eACP[c][e]:nad[c]P+ oxidoreductase (A-specific) (EC 1.3.1.10), no gene assigned.
- 11-methyl-dodecanoyl-ACP + H+ + Malonyl-[acyl-carrier protein] -> 13-methyl-3-oxo-tetra-decanoyl-ACP + acyl carrier protein + CO2 in the cytosol. 11-methyl-dodecanoyl-ACPmalonyl-[acyl-carrier-protein] C-acyltransferase (decarboxylating) (EC 2.3.1.41), encoded by K7A_RS0107745 and K7A_RS0107720.
- 13-methyl-3-oxo-tetra-decanoyl-ACP + H+ + NADPH <-> 13-methyl-3-hydroxy-tetra-decanoyl-ACP + NADP+ in the cytosol. 13-methyl-3-oxo-tetra-decanoyl-ACPNADP+ oxidoreductase (EC 1.1.1.100), encoded by K7A_RS0107725.
- 13-methyl-3-hydroxy-tetra-decanoyl-ACP -> 13-methyl-trans-tetra-dec-2-enoyl-ACP + H2O in the cytosol. 13-methyl-3-hydroxy-tetra-decanoyl-ACP hydro-lyase (EC 4.2.1.59), no gene assigned.
- 13-methyl-trans-tetra-dec-2-enoyl-ACP + H+ + NADPH -> 13-methyl-tetra-decanoyl-ACP + NADP+ in the cytosol. 13mtmrs2eACP[c][e]:nad[c]P+ oxidoreductase (A-specific) (EC 1.3.1.10), no gene assigned.
- 13-methyl-tetra-decanoyl-ACP + H+ + Malonyl-[acyl-carrier protein] -> 15-methyl-3-oxo-hexa-decanoyl-ACP + acyl carrier protein + CO2 in the cytosol. 13-methyl-tetra-decanoyl-ACPmalonyl-[acyl-carrier-protein] C-acyltransferase (decarboxylating) (EC 2.3.1.41), encoded by K7A_RS0107745 and K7A_RS0107720.
- 15-methyl-3-oxo-hexa-decanoyl-ACP + H+ + NADPH <-> 15-methyl-3-hydroxy-hexa-decanoyl-ACP + NADP+ in the cytosol. 15-methyl-3-oxo-hexa-decanoyl-ACPNADP+ oxidoreductase (EC 1.1.1.100), encoded by K7A_RS0107725.
- 15-methyl-3-hydroxy-hexa-decanoyl-ACP -> 15-methyl-trans-hexa-dec-2-enoyl-ACP + H2O in the cytosol. 15-methyl-3-hydroxy-hexa-decanoyl-ACP hydro-lyase (EC 4.2.1.59), no gene assigned.
- 15-methyl-trans-hexa-dec-2-enoyl-ACP + H+ + NADPH -> 15-methyl-hexa-decanoyl-ACP + NADP+ in the cytosol. 15mtpalm2eACP[c][e]:nad[c]P+ oxidoreductase (A-specific) (EC 1.3.1.10), no gene assigned.
- 2-methylbutanoyl-ACP,2-methylbutyryl-ACP + H+ + Malonyl-[acyl-carrier protein] -> 4-methyl-3-oxo-hexanoyl-ACP + acyl carrier protein + CO2 in the cytosol. 4-methyl-3-oxo-hexanoyl-ACPmalonyl-[acyl-carrier-protein] C-acyltransferase (decarboxylating) (EC 2.3.1.41), encoded by K7A_RS0107720 and K7A_RS0107745.
- 4-methyl-3-oxo-hexanoyl-ACP + H+ + NADPH <-> 4-methyl-3-hydroxy-hexanoyl-ACP + NADP+ in the cytosol. 4-methyl-3-oxo-hexanoyl-ACPNADP+ oxidoreductase (EC 1.1.1.100), encoded by K7A_RS0107725.
- 4-methyl-3-hydroxy-hexanoyl-ACP -> 4-methyl-trans-hex-2-enoyl-ACP + H2O in the cytosol. 4-methyl-3-hydroxy-hexanoyl-ACP hydro-lyase (EC 4.2.1.59), no gene assigned.
- 4-methyl-trans-hex-2-enoyl-ACP + H+ + NADPH -> 4-methyl-hexanoyl-ACP + NADP+ in the cytosol. 4mthex2eACP[c][e]:nad[c]P+ oxidoreductase (A-specific) (EC 1.3.1.10), no gene assigned.
- 4-methyl-hexanoyl-ACP + H+ + Malonyl-[acyl-carrier protein] -> 6-methyl-3-oxo-octanoyl-ACP + acyl carrier protein + CO2 in the cytosol. 4-methyl-hexanoyl-ACPmalonyl-[acyl-carrier-protein] C-acyltransferase (decarboxylating) (EC 2.3.1.41), encoded by K7A_RS0107720 and K7A_RS0107745.
- 6-methyl-3-oxo-octanoyl-ACP + H+ + NADPH <-> 6-methyl-3-hydroxy-octanoyl-ACP + NADP+ in the cytosol. 6-methyl-3-oxo-octanoyl-ACPNADP+ oxidoreductase (EC 1.1.1.100), encoded by K7A_RS0107725.
- 6-methyl-3-hydroxy-octanoyl-ACP -> 6-methyl-trans-oct-2-enoyl-ACP + H2O in the cytosol. 6-methyl-3-hydroxy-octanoyl-ACP hydro-lyase (EC 4.2.1.59), no gene assigned.
- 6-methyl-trans-oct-2-enoyl-ACP + H+ + NADPH -> 6-methyl-octanoyl-ACP + NADP+ in the cytosol. 6mtoct2eACP[c][e]:nad[c]P+ oxidoreductase (A-specific) (EC 1.3.1.10), no gene assigned.
- 6-methyl-octanoyl-ACP + H+ + Malonyl-[acyl-carrier protein] -> 8-methyl-3-oxo-decanoyl-ACP + acyl carrier protein + CO2 in the cytosol. 6-methyl-octanoyl-ACPmalonyl-[acyl-carrier-protein] C-acyltransferase (decarboxylating) (EC 2.3.1.41), encoded by K7A_RS0107745 and K7A_RS0107720.
- 8-methyl-3-oxo-decanoyl-ACP + H+ + NADPH <-> 8-methyl-3-hydroxy-decanoyl-ACP + NADP+ in the cytosol. 8-methyl-3-oxo-decanoyl-ACPNADP+ oxidoreductase (EC 1.1.1.100), encoded by K7A_RS0107725.
- 8-methyl-3-hydroxy-decanoyl-ACP -> 8-methyl-trans-dec-2-enoyl-ACP + H2O in the cytosol. 8-methyl-3-hydroxy-decanoyl-ACP hydro-lyase (EC 4.2.1.59), no gene assigned.
- 8-methyl-trans-dec-2-enoyl-ACP + H+ + NADPH -> 8-methyl-decanoyl-ACP + NADP+ in the cytosol. 8mtdec2eACP[c][e]:nad[c]P+ oxidoreductase (A-specific) (EC 1.3.1.10), no gene assigned.
- 8-methyl-decanoyl-ACP + H+ + Malonyl-[acyl-carrier protein] -> 10-methyl-3-oxo-dodecanoyl-ACP + acyl carrier protein + CO2 in the cytosol. 8-methyl-decanoyl-ACPmalonyl-[acyl-carrier-protein] C-acyltransferase (decarboxylating) (EC 2.3.1.41), encoded by K7A_RS0107745 and K7A_RS0107720.
- 10-methyl-3-oxo-dodecanoyl-ACP + H+ + NADPH <-> 10-methyl-3-hydroxy-dodecanoyl-ACP + NADP+ in the cytosol. 10-methyl-3-oxo-dodecanoyl-ACPNADP+ oxidoreductase (EC 1.1.1.100), encoded by K7A_RS0107725.
- 10-methyl-3-hydroxy-dodecanoyl-ACP -> 10-methyl-trans-dodec-2-enoyl-ACP + H2O in the cytosol. 10-methyl-3-hydroxy-dodecanoyl-ACP hydro-lyase (EC 4.2.1.59), no gene assigned.
- 10-methyl-trans-dodec-2-enoyl-ACP + H+ + NADPH -> 10-methyl-dodecanoyl-ACP + NADP+ in the cytosol. 10mtddec2eACP[c][e]:nad[c]P+ oxidoreductase (A-specific) (EC 1.3.1.10), no gene assigned.
- 10-methyl-dodecanoyl-ACP + H+ + Malonyl-[acyl-carrier protein] -> 12-methyl-3-oxo-tetra-decanoyl-ACP + acyl carrier protein + CO2 in the cytosol. 10-methyl-dodecanoyl-ACPmalonyl-[acyl-carrier-protein] C-acyltransferase (decarboxylating) (EC 2.3.1.41), encoded by K7A_RS0107720 and K7A_RS0107745.
- 12-methyl-3-oxo-tetra-decanoyl-ACP + H+ + NADPH <-> 12-methyl-3-hydroxy-tetra-decanoyl-ACP + NADP+ in the cytosol. 12-methyl-3-oxo-tetra-decanoyl-ACPNADP+ oxidoreductase (EC 1.1.1.100), encoded by K7A_RS0107725.
- 12-methyl-3-hydroxy-tetra-decanoyl-ACP -> 12-methyl-trans-tetra-dec-2-enoyl-ACP + H2O in the cytosol. 12-methyl-3-hydroxy-tetra-decanoyl-ACP hydro-lyase (EC 4.2.1.59), no gene assigned.
- 12-methyl-trans-tetra-dec-2-enoyl-ACP + H+ + NADPH -> 12-methyl-tetra-decanoyl-ACP + NADP+ in the cytosol. 12mtmrs2eACP[c][e]:nad[c]P+ oxidoreductase (A-specific) (EC 1.3.1.10), no gene assigned.
- 12-methyl-tetra-decanoyl-ACP + H+ + Malonyl-[acyl-carrier protein] -> 14-methyl-3-oxo-hexa-decanoyl-ACP + acyl carrier protein + CO2 in the cytosol. 12-methyl-tetra-decanoyl-ACPmalonyl-[acyl-carrier-protein] C-acyltransferase (decarboxylating) (EC 2.3.1.41), encoded by K7A_RS0107720 and K7A_RS0107745.
- 14-methyl-3-oxo-hexa-decanoyl-ACP + H+ + NADPH <-> 14-methyl-3-hydroxy-hexa-decanoyl-ACP + NADP+ in the cytosol. 14-methyl-3-oxo-hexa-decanoyl-ACPNADP+ oxidoreductase (EC 1.1.1.100), encoded by K7A_RS0107725.
- 14-methyl-3-hydroxy-hexa-decanoyl-ACP -> 14-methyl-trans-hexa-dec-2-enoyl-ACP + H2O in the cytosol. 14-methyl-3-hydroxy-hexa-decanoyl-ACP hydro-lyase (EC 4.2.1.59), no gene assigned.
- 14-methyl-trans-hexa-dec-2-enoyl-ACP + H+ + NADPH -> 14-methyl-hexa-decanoyl-ACP + NADP+ in the cytosol. 14mtpalm2eACP[c][e]:nad[c]P+ oxidoreductase (A-specific) (EC 1.3.1.10), no gene assigned.
- 4-methyl-pentanoyl-ACP + H+ + Malonyl-[acyl-carrier protein] -> 6-methyl-3-oxo-heptanoyl-ACP + acyl carrier protein + CO2 in the cytosol. 4-methyl-pentanoyl-ACPmalonyl-[acyl-carrier-protein] C-acyltransferase (decarboxylating) (EC 2.3.1.41), encoded by K7A_RS0107720 and K7A_RS0107745.
- 6-methyl-3-oxo-heptanoyl-ACP + H+ + NADPH <-> 6-methyl-3-hydroxy-heptanoyl-ACP + NADP+ in the cytosol. 6-methyl-3-oxo-heptanoyl-ACPNADP+ oxidoreductase (EC 1.1.1.100), encoded by K7A_RS0107725.
- 6-methyl-heptanoyl-ACP + H+ + Malonyl-[acyl-carrier protein] -> 8-methyl-3-oxo-nonanoyl-ACP + acyl carrier protein + CO2 in the cytosol. 6-methyl-heptanoyl-ACPmalonyl-[acyl-carrier-protein] C-acyltransferase (decarboxylating) (EC 2.3.1.41), encoded by K7A_RS0107720 and K7A_RS0107745.
- 8-methyl-3-oxo-nonanoyl-ACP + H+ + NADPH <-> 8-methyl-3-hydroxy-nonanoyl-ACP + NADP+ in the cytosol. 8-methyl-3-oxo-nonanoyl-ACPNADP+ oxidoreductase (EC 1.1.1.100), encoded by K7A_RS0107725.
- 8-methyl-nonanoyl-ACP + H+ + Malonyl-[acyl-carrier protein] -> 10-methyl-3-oxo-undecanoyl-ACP + acyl carrier protein + CO2 in the cytosol. 8-methyl-nonanoyl-ACPmalonyl-[acyl-carrier-protein] C-acyltransferase (decarboxylating) (EC 2.3.1.41), encoded by K7A_RS0107745 and K7A_RS0107720.
- 10-methyl-3-oxo-undecanoyl-ACP + H+ + NADPH <-> 10-methyl-3-hydroxy-undecanoyl-ACP + NADP+ in the cytosol. 10-methyl-3-oxo-undecanoyl-ACPNADP+ oxidoreductase (EC 1.1.1.100), encoded by K7A_RS0107725.
- (S)-3-hydroxybutanoyl-CoA(4-) <-> crotonoyl-CoA(4-) + H2O in the cytosol. 3-hydroxyacyl-CoA dehydratase (3-hydroxybutanoyl-CoA) (EC 4.2.1.17), encoded by WP_002266868.1.
- 2-Methylprop-2-enoyl-CoA + H2O -> (S)-3-Hydroxyisobutyryl-CoA in the cytosol. 3-hydroxyacyl-CoA dehydratase (3-hydroxyisobutyryl-CoA) (EC 4.2.1.17), encoded by WP_002266868.1.
- (S)-3-Hydroxyoctanoyl-CoA <-> H2O + trans-Oct-2-enoyl-CoA in the cytosol. 3-hydroxyacyl-CoA dehydratase (3-hydroxyoctanoyl-CoA) (EC 4.2.1.17), encoded by WP_002266868.1.
- (S)-3-Hydroxydecanoyl-CoA <-> trans-Dec-2-enoyl-CoA + H2O in the cytosol. 3-hydroxyacyl-CoA dehydratase (3-hydroxydecanoyl-CoA) (EC 4.2.1.17), encoded by WP_002266868.1.
- (S)-3-Hydroxydodecanoyl-CoA <-> trans-Dodec-2-enoyl-CoA + H2O in the cytosol. 3-hydroxyacyl-CoA dehydratase (3-hydroxydodecanoyl-CoA) (EC 4.2.1.17), encoded by WP_002266868.1.
- (S)-3-Hydroxytetradecanoyl-CoA <-> H2O + trans-Tetradec-2-enoyl-CoA in the cytosol. 3-hydroxyacyl-CoA dehydratase (3-hydroxytetradecanoyl-CoA) (EC 4.2.1.17), encoded by WP_002266868.1.
- (S)-3-Hydroxyhexadecanoyl-CoA <-> H2O + trans-Hexadec-2-enoyl-CoA in the cytosol. 3-hydroxyacyl-CoA dehydratase (3-hydroxyhexadecanoyl-CoA) (EC 4.2.1.17), encoded by WP_002266868.1.
- 2-methylcrotonoyl-CoA(4-) + H2O <-> (2S,3S)-3-hydroxy-2-methylbutanoyl-CoA(4-) in the cytosol. 2-Methylprop-2-enoyl-CoA (2-Methylbut-2-enoyl-CoA) (EC 4.2.1.17), encoded by WP_002266868.1.
- ATP + CoA + tetradecanoate (n-C14:0) -> AMP + Diphosphate + Tetradecanoyl-CoA (n-C14:0CoA) in the cytosol. Fatty-Acid- Coenzyme A Ligase (Tetradecanoate) (EC 6.2.1.3), encoded by K7A_RS0106020.
- ATP + CoA + Hexadecanoate (n-C16:0) -> AMP + Palmitoyl-CoA (n-C16:0CoA) + Diphosphate in the cytosol. C160 Fatty Acid Activation (EC 6.2.1.3), encoded by K7A_RS0106020.
- ATP + CoA + Hexadecenoate (n-C16:1) <-> AMP + Hexadecenoyl-CoA (n-C16:1CoA) + Diphosphate in the cytosol. Fatty-Acid- Coenzyme A Ligase (Hexadecenoate), encoded by K7A_RS0106020.
- ATP + CoA + octadecanoate (n-C18:0) -> AMP + Diphosphate + Stearoyl-CoA (n-C18:0CoA) in the cytosol. C180 Fatty Acid Activation (EC 6.2.1.3), encoded by K7A_RS0106020.
- ATP + CoA + octadecenoate (n-C18:1) -> AMP + Octadecenoyl-CoA (n-C18:1CoA) + Diphosphate in the cytosol. C181 Fatty Acid Activation (EC 6.2.1.3), encoded by K7A_RS0106020.
- ATP + CoA + Fatty acid (Anteiso-C15:0) <-> fa4coa,Anteiso-C15:0 CoA Anteisopentadecanoyl-CoA + AMP + Diphosphate in the cytosol. fatty-acid--CoA ligase (ANTEISO15) (EC 6.2.1.3), encoded by K7A_RS0106020.
- ATP + CoA + Fatty acid (Anteiso-C17:0) <-> fa12coa,Anteiso-C17:0 CoA Anteisoheptadecanoyl-CoA + AMP + Diphosphate in the cytosol. fatty-acid--CoA ligase (ANTEISO17) (EC 6.2.1.3), encoded by K7A_RS0106020.
- ATP + CoA + Fatty acid (Iso-C14:0) <-> AMP + fa1coa,Iso-C14:0 CoA Isotetradecanoyl-CoA + Diphosphate in the cytosol. fatty-acid--CoA ligase (ISO14) (EC 6.2.1.3), encoded by K7A_RS0106020.
- ATP + CoA + Fatty acid (Iso-C15:0) <-> AMP + fa3coa,Iso-C15:0 CoA Isopentadecanoyl-CoA + Diphosphate in the cytosol. fatty-acid--CoA ligase (ISO15) (EC 6.2.1.3), encoded by K7A_RS0106020.
- ATP + CoA + Fatty acid (iso-C16:0) <-> AMP + fa6coa,Iso-C16:0 CoA Isohexadecanoyl-CoA + Diphosphate in the cytosol. fatty-acid--CoA ligase (ISO16) (EC 6.2.1.3), encoded by K7A_RS0106020.
- ATP + CoA + Fatty acid (Iso-C17:0) <-> AMP + fa11coa, Iso-C17:0 CoA Isoheptadecanoyl-CoA + Diphosphate in the cytosol. fatty-acid--CoA ligase (ISO17) (EC 6.2.1.3), encoded by K7A_RS0106020.
- Acetyl-ACP + H+ + Malonyl-[acyl-carrier protein] -> acyl carrier protein + Acetoacetyl-ACP + CO2 in the cytosol. beta-ketoacyl-ACP synthase (EC 2.3.1.41), encoded by K7A_RS0107720 and K7A_RS0107745.
- Acetoacetyl-ACP + H+ + NADPH <-> (3R)-3-Hydroxyacyl-[acyl-carrier protein] + NADP+ in the cytosol. 3-oxoacyl-[acyl-carrier-protein] reductase (n-C4:0) (EC 1.1.1.100), encoded by K7A_RS0107725.
- (3R)-3-Hydroxyacyl-[acyl-carrier protein] -> But-2-enoyl-[acyl-carrier protein] + H2O in the cytosol. 3-hydroxyacyl-[acyl-carrier-protein] dehydratase (n-C4:0) (EC 4.2.1.59), no gene assigned.
- But-2-enoyl-[acyl-carrier protein] + H+ + NADH -> Butyryl-ACP (n-C4:0ACP) + NAD+ in the cytosol. enoyl-[acyl-carrier-protein] reductase (NADH) (n-C4:0) (EC 1.3.1.9), no gene assigned.
- Butyryl-ACP (n-C4:0ACP) + H+ + Malonyl-[acyl-carrier protein] -> 3-Oxohexanoyl-[acyl-carrier protein] + acyl carrier protein + CO2 in the cytosol. 3-oxoacyl-[acyl-carrier-protein] synthase (n-C6:0) (EC 2.3.1.41), encoded by K7A_RS0107745 and K7A_RS0107720.
- 3-Oxohexanoyl-[acyl-carrier protein] + H+ + NADPH <-> (R)-3-Hydroxyhexanoyl-[acyl-carrier protein] + NADP+ in the cytosol. 3-oxoacyl-[acyl-carrier-protein] reductase (n-C6:0) (EC 1.1.1.100), encoded by K7A_RS0107725.
- (R)-3-Hydroxyhexanoyl-[acyl-carrier protein] -> H2O + trans-Hex-2-enoyl-[acyl-carrier protein] in the cytosol. 3-hydroxyacyl-[acyl-carrier-protein] dehydratase (n-C6:0) (EC 4.2.1.59), no gene assigned.
- H+ + NADH + trans-Hex-2-enoyl-[acyl-carrier protein] -> Hexanoyl-ACP (n-C6:0ACP) + NAD+ in the cytosol. enoyl-[acyl-carrier-protein] reductase (NADH) (n-C6:0) (EC 1.3.1.9), no gene assigned.
- H+ + Hexanoyl-ACP (n-C6:0ACP) + Malonyl-[acyl-carrier protein] -> 3-Oxooctanoyl-[acyl-carrier protein] + acyl carrier protein + CO2 in the cytosol. 3-oxoacyl-[acyl-carrier-protein] synthase (n-C8:0) (EC 2.3.1.41), encoded by K7A_RS0107745 and K7A_RS0107720.
- 3-Oxooctanoyl-[acyl-carrier protein] + H+ + NADPH <-> (R)-3-Hydroxyoctanoyl-[acyl-carrier protein] + NADP+ in the cytosol. 3-oxoacyl-[acyl-carrier-protein] reductase (n-C8:0) (EC 1.1.1.100), encoded by K7A_RS0107725.
- (R)-3-Hydroxyoctanoyl-[acyl-carrier protein] -> H2O + trans-Oct-2-enoyl-[acyl-carrier protein] in the cytosol. 3-hydroxyacyl-[acyl-carrier-protein] dehydratase (n-C8:0) (EC 4.2.1.59), no gene assigned.
- H+ + NADH + trans-Oct-2-enoyl-[acyl-carrier protein] -> NAD+ + Octanoyl-ACP (n-C8:0ACP) in the cytosol. enoyl-[acyl-carrier-protein] reductase (NADH) (n-C8:0) (EC 1.3.1.9), no gene assigned.
- H+ + Malonyl-[acyl-carrier protein] + Octanoyl-ACP (n-C8:0ACP) -> 3-Oxodecanoyl-[acyl-carrier protein] + acyl carrier protein + CO2 in the cytosol. 3-oxoacyl-[acyl-carrier-protein] synthase (n-C10:0) (EC 2.3.1.41), encoded by K7A_RS0107745 and K7A_RS0107720.
- 3-Oxodecanoyl-[acyl-carrier protein] + H+ + NADPH <-> (R)-3-Hydroxydecanoyl-[acyl-carrier protein] + NADP+ in the cytosol. 3-oxoacyl-[acyl-carrier-protein] reductase (n-C10:0) (EC 1.1.1.100), encoded by K7A_RS0107725.
- (R)-3-Hydroxydecanoyl-[acyl-carrier protein] -> H2O + trans-Dec-2-enoyl-[acyl-carrier protein] in the cytosol. 3-hydroxyacyl-[acyl-carrier-protein] dehydratase (n-C10:0) (EC 4.2.1.59), no gene assigned.
- H+ + NADH + trans-Dec-2-enoyl-[acyl-carrier protein] -> Decanoyl-ACP (n-C10:0ACP) + NAD+ in the cytosol. enoyl-[acyl-carrier-protein] reductase (NADH) (n-C10:0) (EC 1.3.1.9), no gene assigned.
- Decanoyl-ACP (n-C10:0ACP) + H+ + Malonyl-[acyl-carrier protein] -> 3-Oxododecanoyl-[acyl-carrier protein] + acyl carrier protein + CO2 in the cytosol. 3-oxoacyl-[acyl-carrier-protein] synthase (n-C12:0) (EC 2.3.1.41), encoded by K7A_RS0107720 and K7A_RS0107745.
- 3-Oxododecanoyl-[acyl-carrier protein] + H+ + NADPH <-> (R)-3-Hydroxydodecanoyl-[acyl-carrier protein] + NADP+ in the cytosol. 3-oxoacyl-[acyl-carrier-protein] reductase (n-C12:0) (EC 1.1.1.100), encoded by K7A_RS0107725.
- (R)-3-Hydroxydodecanoyl-[acyl-carrier protein] -> H2O + trans-Dodec-2-enoyl-[acyl-carrier protein] in the cytosol. 3-hydroxyacyl-[acyl-carrier-protein] dehydratase (n-C12:0) (EC 4.2.1.59), no gene assigned.
- H+ + NADH + trans-Dodec-2-enoyl-[acyl-carrier protein] -> Dodecanoyl-ACP (n-C12:0ACP) + NAD+ in the cytosol. enoyl-[acyl-carrier-protein] reductase (NADH) (n-C12:0) (EC 1.3.1.9), no gene assigned.
- Dodecanoyl-ACP (n-C12:0ACP) + H+ + Malonyl-[acyl-carrier protein] -> 3-Oxotetradecanoyl-[acyl-carrier protein] + acyl carrier protein + CO2 in the cytosol. 3-oxoacyl-[acyl-carrier-protein] synthase (n-C14:0) (EC 2.3.1.41), encoded by K7A_RS0107720 and K7A_RS0107745.
- 3-Oxotetradecanoyl-[acyl-carrier protein] + H+ + NADPH <-> (R)-3-Hydroxytetradecanoyl-[acyl-carrier protein] + NADP+ in the cytosol. 3-oxoacyl-[acyl-carrier-protein] reductase (n-C14:0) (EC 1.1.1.100), encoded by K7A_RS0107725.
- (R)-3-Hydroxytetradecanoyl-[acyl-carrier protein] -> H2O + trans-Tetradec-2-enoyl-[acyl-carrier protein] in the cytosol. 3-hydroxyacyl-[acyl-carrier-protein] dehydratase (n-C14:0) (EC 4.2.1.59), no gene assigned.
- H+ + NADH + trans-Tetradec-2-enoyl-[acyl-carrier protein] -> Myristoyl-ACP (n-C14:0ACP) + NAD+ in the cytosol. enoyl-[acyl-carrier-protein] reductase (NADH) (n-C14:0) (EC 1.3.1.9), no gene assigned.
- H+ + Malonyl-[acyl-carrier protein] + Myristoyl-ACP (n-C14:0ACP) -> 3-Oxohexadecanoyl-[acyl-carrier protein] + acyl carrier protein + CO2 in the cytosol. 3-oxoacyl-[acyl-carrier-protein] synthase (n-C16:0) (EC 2.3.1.41), encoded by K7A_RS0107745 and K7A_RS0107720.
- 3-Oxohexadecanoyl-[acyl-carrier protein] + H+ + NADPH <-> R-3-hydroxypalmitoyl-[acyl-carrier protein] + NADP+ in the cytosol. 3-oxoacyl-[acyl-carrier-protein] reductase (n-C16:0) (EC 1.1.1.100), encoded by K7A_RS0107725.
- R-3-hydroxypalmitoyl-[acyl-carrier protein] -> H2O + trans-Hexadec-2-enoyl-[acyl-carrier protein] in the cytosol. 3-hydroxyacyl-[acyl-carrier-protein] dehydratase (n-C16:0) (EC 4.2.1.59), no gene assigned.
- H+ + NADH + trans-Hexadec-2-enoyl-[acyl-carrier protein] -> NAD+ + Palmitoyl-ACP (n-C16:0ACP) in the cytosol. enoyl-[acyl-carrier-protein] reductase (NADH) (n-C16:0) (EC 1.3.1.9), no gene assigned.
- H+ + Malonyl-[acyl-carrier protein] + Palmitoyl-ACP (n-C16:0ACP) -> 3-Oxooctadecanoyl-[acyl-carrier protein] + acyl carrier protein + CO2 in the cytosol. 3-oxoacyl-[acyl-carrier-protein] synthase (n-C18:0) (EC 2.3.1.41), encoded by K7A_RS0107720 and K7A_RS0107745.
- 3-Oxooctadecanoyl-[acyl-carrier protein] + H+ + NADPH <-> (R)-3-Hydroxyoctadecanoyl-[acyl-carrier protein] + NADP+ in the cytosol. 3-oxoacyl-[acyl-carrier-protein] reductase (n-C18:0) (EC 1.1.1.100), encoded by K7A_RS0107725.
- (R)-3-Hydroxyoctadecanoyl-[acyl-carrier protein] -> H2O + trans-octadec-2-enoyl-[acyl-carrier protein] in the cytosol. 3-hydroxyacyl-[acyl-carrier-protein] dehydratase (n-C18:0) (EC 4.2.1.59), no gene assigned.
- H+ + NADH + trans-octadec-2-enoyl-[acyl-carrier protein] -> NAD+ + Octadecanoyl-ACP (n-C18:0ACP) in the cytosol. enoyl-[acyl-carrier-protein] reductase (NADH) (n-C18:0) (EC 1.3.1.9), no gene assigned.
- docosanoylcoa + H2O <-> CoA + Behenic acid + H+ in the cytosol. Palmitoyl Coenzyme A Hydrolase, encoded by WP_019316687.1 or K7A_RS0100485.
- H2O + tetracosanoyl-CoA (n-C24:0CoA) <-> CoA + H+ + lignocerate in the cytosol. Palmitoyl Coenzyme A Hydrolase (EC 3.1.2.2), encoded by K7A_RS0100485 or WP_019316687.1.
- H2O + nervonyl coenzyme A <-> CoA + H+ + nervonate in the cytosol. RE3237, encoded by K7A_RS0100485 or WP_019316687.1.
- 11-cis-eicosenoyl-CoA + H2O <-> Eicosenoic acid + CoA + H+ in the cytosol. RE3238, encoded by K7A_RS0100485 or WP_019316687.1.
- cis-13-docosenoyl-CoA + H2O <-> CoA + docosenoic acid (C22:1) + H+ in the cytosol. RE3239, encoded by WP_019316687.1 or K7A_RS0100485.

Subsystem: Fatty acid synthesis